B_thetaiotaomicron (behzadk/ParaGEM): Transport, Inner Membrane
Organism: an organism or community that the file does not name
109 reactions and 39 genes.
The model file names no subsystems; reactions are grouped by the subsystem or pathway that their identifiers have in BiGG, VMH, KEGG or MetaCyc, so a group may be only a fragment of its pathway.

reaction | equation | compartment | EC | gene rule | PMID
12DGR161tipp: 1,2 diacylglycerol transport via flipping (periplasm to cytoplasm, n-C16:1) | 1,2-Diacyl-sn-glycerol (dihexadec-9-enoyl, n-C16:1) [periplasm] → 1,2-Diacyl-sn-glycerol (dihexadec-9-enoyl, n-C16:1) [cytosol] | several | - | - | -
12DGR181tipp: 1,2 diacylglycerol transport via flipping (periplasm to cytoplasm, n-C18:1) | 1,2-Diacyl-sn-glycerol (dioctadec-11-enoyl, n-C18:1) [periplasm] → 1,2-Diacyl-sn-glycerol (dioctadec-11-enoyl, n-C18:1) [cytosol] | several | - | - | -
14GLUCANabcpp: 1,4-alpha-D-glucan transport via ABC system (periplasm) | ATP [cytosol] + H2O [cytosol] + 1,4-alpha-D-glucan [periplasm] → 1,4-alpha-D-glucan [cytosol] + ADP [cytosol] + H+ [cytosol] + Phosphate [cytosol] | several | - | - | -
2AGPE120tipp: 2-Acyl-sn-glycero-3-phosphoethanolamine (n-C12:0) transporter via facilitated diffusion (periplasm) | 2-Acyl-sn-glycero-3-phosphoethanolamine (n-C12:0) [periplasm] → 2-Acyl-sn-glycero-3-phosphoethanolamine (n-C12:0) [cytosol] | several | - | - | -
2AGPE140tipp: 2-Acyl-sn-glycero-3-phosphoethanolamine (n-C14:0) transporter via facilitated diffusion (periplasm) | 2-Acyl-sn-glycero-3-phosphoethanolamine (n-C14:0) [periplasm] → 2-Acyl-sn-glycero-3-phosphoethanolamine (n-C14:0) [cytosol] | several | - | - | -
2AGPE141tipp: 2-Acyl-sn-glycero-3-phosphoethanolamine (n-C14:1) transporter via facilitated diffusion (periplasm) | 2-Acyl-sn-glycero-3-phosphoethanolamine (n-C14:1) [periplasm] → 2-Acyl-sn-glycero-3-phosphoethanolamine (n-C14:1) [cytosol] | several | - | - | -
2AGPG120tipp: 2-Acyl-sn-glycero-3-phosphoglycerol (n-C12:0) transporter via facilitated diffusion (periplasm) | 2-Acyl-sn-glycero-3-phosphoglycerol (n-C12:0) [periplasm] → 2-Acyl-sn-glycero-3-phosphoglycerol (n-C12:0) [cytosol] | several | - | - | -
2AGPG140tipp: 2-Acyl-sn-glycero-3-phosphoglycerol (n-C14:0) transporter via facilitated diffusion (periplasm) | 2-Acyl-sn-glycero-3-phosphoglycerol (n-C14:0) [periplasm] → 2-Acyl-sn-glycero-3-phosphoglycerol (n-C14:0) [cytosol] | several | - | - | -
2AGPG141tipp: 2-Acyl-sn-glycero-3-phosphoglycerol (n-C14:1) transporter via facilitated diffusion (periplasm) | 2-Acyl-sn-glycero-3-phosphoglycerol (n-C14:1) [periplasm] → 2-Acyl-sn-glycero-3-phosphoglycerol (n-C14:1) [cytosol] | several | - | - | -
2AGPG160tipp: 2-Acyl-sn-glycero-3-phosphoglycerol (n-C16:0) transporter via facilitated diffusion (periplasm) | 2-Acyl-sn-glycero-3-phosphoglycerol (n-C16:0) [periplasm] → 2-Acyl-sn-glycero-3-phosphoglycerol (n-C16:0) [cytosol] | several | - | - | -
2AGPG161tipp: 2-Acyl-sn-glycero-3-phosphoglycerol (n-C16:1) transporter via facilitated diffusion (periplasm) | 2-Acyl-sn-glycero-3-phosphoglycerol (n-C16:1) [periplasm] → 2-Acyl-sn-glycero-3-phosphoglycerol (n-C16:1) [cytosol] | several | - | - | -
2AGPG180tipp: 2-Acyl-sn-glycero-3-phosphoglycerol (n-C18:0) transporter via facilitated diffusion (periplasm) | 2-Acyl-sn-glycero-3-phosphoglycerol (n-C18:0) [periplasm] → 2-Acyl-sn-glycero-3-phosphoglycerol (n-C18:0) [cytosol] | several | - | - | -
2AGPG181tipp: 2-Acyl-sn-glycero-3-phosphoglycerol (n-C18:1) transporter via facilitated diffusion (periplasm) | 2-Acyl-sn-glycero-3-phosphoglycerol (n-C18:1) [periplasm] → 2-Acyl-sn-glycero-3-phosphoglycerol (n-C18:1) [cytosol] | several | - | - | -
4HOXPACt2pp: 4 hydroxyphenylacetate transport in via proton symport periplasm | H+ [periplasm] + 4-Hydroxyphenylacetate [periplasm] → H+ [cytosol] + 4-Hydroxyphenylacetate [cytosol] | several | - | AAO77210_1 | -
ACt2rpp: Acetate reversible transport via proton symport (periplasm) | Acetate [periplasm] + H+ [periplasm] ⇌ Acetate [cytosol] + H+ [cytosol] | several | - | - | -
ADEt2rpp: Adenine transport via proton symport (reversible) (periplasm) | Adenine [periplasm] + H+ [periplasm] ⇌ Adenine [cytosol] + H+ [cytosol] | several | - | AAO79578_1 | -
ADNt2pp: Adenosine transport in via proton symport (periplasm) | Adenosine [periplasm] + H+ [periplasm] ⇌ Adenosine [cytosol] + H+ [cytosol] | several | - | AAO79435_1 | -
ARBt3ipp: L-arabinose transport via proton antiport (periplasm) | L-Arabinose [cytosol] + H+ [periplasm] → H+ [cytosol] + L-Arabinose [periplasm] | several | - | AAO78219_1 | -
ARGAGMt7pp: Arginine/agmatine antiport (periplasm) | Agmatine [cytosol] + L-Arginine [periplasm] ⇌ L-Arginine [cytosol] + Agmatine [periplasm] | several | - | - | -
ASO3t4pp: Arsenite transporter via sodium antiport (periplasm) | Arsenite [cytosol] + Sodium [periplasm] → Sodium [cytosol] + Arsenite [periplasm] | several | - | - | -
ASO4rt2rpp: Arsenate reversible transport via symport (periplasm) | H+ [periplasm] + Arsenate [periplasm] ⇌ Arsenate [cytosol] + H+ [cytosol] | several | - | AAO79742_1 | -
ASPt2_3pp: L-asparate transport via proton symport (3 H) (periplasm) | L-Aspartate [periplasm] + 3 H+ [periplasm] → L-Aspartate [cytosol] + 3 H+ [cytosol] | several | - | AAO77862_1 | -
CD2t4pp: Cadmium (Cd+2) transport out via proton antiport (periplasm) | Cadmium [cytosol] + H+ [periplasm] + Potassium [periplasm] → H+ [cytosol] + Potassium [cytosol] + Cadmium [periplasm] | several | - | AAO75785_1 and AAO75786_1 and AAO76248_1 and AAO79074_1 | -
CO2tpp: CO2 transporter via diffusion (periplasm) | CO2 [periplasm] ⇌ CO2 [cytosol] | several | - | none (spontaneous) | -
COBALTt4pp: Cobalt transport out via proton antiporter (periplasm) | Co2+ [cytosol] + H+ [periplasm] + Potassium [periplasm] → H+ [cytosol] + Potassium [cytosol] + Co2+ [periplasm] | several | - | AAO75785_1 and AAO75786_1 and AAO76248_1 and AAO79074_1 | -
CYTDt2pp: Cytidine transport in via proton symport (periplasm) | Cytidine [periplasm] + H+ [periplasm] ⇌ Cytidine [cytosol] + H+ [cytosol] | several | - | AAO79435_1 | -
DADNt2pp: Deoxyadenosine transport in via proton symport (periplasm) | Deoxyadenosine [periplasm] + H+ [periplasm] → Deoxyadenosine [cytosol] + H+ [cytosol] | several | - | AAO79435_1 | -
DARBt3ipp: D-arabinose transport via proton antiport (periplasm) | H+ [periplasm] + D Arabinose [cytosol] → H+ [cytosol] + D Arabinose [periplasm] | several | - | AAO78219_1 or AAO78718_1 | -
DCYTt2pp: Deoxycytidine transport in via proton symport (periplasm) | Deoxycytidine [periplasm] + H+ [periplasm] → Deoxycytidine [cytosol] + H+ [cytosol] | several | - | AAO79435_1 | -
DGSNt2pp: Deoxyguanosine transport in via proton symport (periplasm) | Deoxyguanosine [periplasm] + H+ [periplasm] → Deoxyguanosine [cytosol] + H+ [cytosol] | several | - | AAO79435_1 | -
DINSt2pp: Deoxyinosine transport in via proton symport (periplasm) | Deoxyinosine [periplasm] + H+ [periplasm] → Deoxyinosine [cytosol] + H+ [cytosol] | several | - | AAO79435_1 | -
DURIt2pp: Deoxyuridine transport in via proton symport (periplasm) | Deoxyuridine [periplasm] + H+ [periplasm] → Deoxyuridine [cytosol] + H+ [cytosol] | several | - | AAO79435_1 | -
ETOHtrpp: Ethanol reversible transport via diffusion (periplasm) | Ethanol [periplasm] ⇌ Ethanol [cytosol] | several | - | none (spontaneous) | -
FACOAL50It2pp: Fatty-acid--CoA ligase (isovalerate transport via vectoral Co-A coupling) | ATP [cytosol] + CoA [cytosol] + H+ [periplasm] + 3-Methylbutanoic acid [periplasm] → AMP [cytosol] + H+ [cytosol] + Diphosphate [cytosol] + Isovaleryl-CoA [cytosol] | several | - | - | -
FE2t4pp: Iron(II) transport out via antiport (periplasm) | Fe2+ [cytosol] + H+ [periplasm] + Potassium [periplasm] → H+ [cytosol] + Potassium [cytosol] + Fe2+ [periplasm] | several | - | AAO75785_1 and AAO75786_1 and AAO76248_1 and AAO79074_1 | -
FEENTER2tpp: Enterochelin transport2 via ABC system periplasm | ATP [cytosol] + Enterochelin [cytosol] + H2O [cytosol] → ADP [cytosol] + H+ [cytosol] + Phosphate [cytosol] + Enterochelin [periplasm] | several | - | AAO75180_1 | -
FUCtpp: L-fucose transport via proton symport (periplasm) | L-Fucose [periplasm] + H+ [periplasm] ⇌ L-Fucose [cytosol] + H+ [cytosol] | several | - | AAO78721_1 | -
FUMt2_3pp: Fumarate transport via proton symport (3 H) (periplasm) | Fumarate [periplasm] + 3 H+ [periplasm] → Fumarate [cytosol] + 3 H+ [cytosol] | several | - | AAO77862_1 | -
SUCFUMtpp: Succinate:fumarate antiporter (periplasm) | Succinate [cytosol] + Fumarate [periplasm] ⇌ Fumarate [cytosol] + Succinate [periplasm] | several | - | AAO77862_1 | -
SUCCt2_3pp: Succintate transport via proton symport (3 H) (periplasm) | 3 H+ [periplasm] + Succinate [periplasm] → 3 H+ [cytosol] + Succinate [cytosol] | several | - | AAO77862_1 | -
SUCCt3pp: Succinate transport out via proton antiport (periplasm) | Succinate [cytosol] + H+ [periplasm] → H+ [cytosol] + Succinate [periplasm] | several | - | - | -
GALURt2rpp: D-galacturonate transport via proton symport, reversible (periplasm) | D-Galacturonate [periplasm] + H+ [periplasm] ⇌ D-Galacturonate [cytosol] + H+ [cytosol] | several | - | AAO79210_1 | -
GLCURt2rpp: D-glucuronate transport via proton symport, reversible (periplasm) | D-Glucuronate [periplasm] + H+ [periplasm] ⇌ D-Glucuronate [cytosol] + H+ [cytosol] | several | - | AAO79210_1 | -
GLUABUTt7pp: 4-aminobutyrate/glutamate antiport (periplasm) | 4-Aminobutanoate [cytosol] + L-Glutamate [periplasm] ⇌ L-Glutamate [cytosol] + 4-Aminobutanoate [periplasm] | several | - | AAO77680_1 | -
GLYCtpp: Glycerol transport via channel (periplasm) | Glycerol [cytosol] ⇌ Glycerol [periplasm] | several | - | none (spontaneous) | -
GSNt2pp: Guanosine transport in via proton symport (periplasm) | Guanosine [periplasm] + H+ [periplasm] → Guanosine [cytosol] + H+ [cytosol] | several | - | AAO79435_1 | -
GUAt2pp: Guanine transport in via proton symport (periplasm) | Guanine [periplasm] + H+ [periplasm] → Guanine [cytosol] + H+ [cytosol] | several | - | AAO79578_1 | -
H2Otpp: H2O transport via diffusion (periplasm) | H2O [periplasm] ⇌ H2O [cytosol] | several | - | AAO79823_1 (can also be spontaneous) | -
H2tpp: Hydrogen transport diffusion (periplasm) | H2 [periplasm] ⇌ H2 [cytosol] | several | - | none (spontaneous) | -
HEXt2rpp: Hexanoate transport via proton symport, reversible (periplasm) | H+ [periplasm] + Hexanoate (n-C6:0) [periplasm] ⇌ H+ [cytosol] + Hexanoate (n-C6:0) [cytosol] | several | - | - | -
ILEt2rpp: L-isoleucine reversible transport via proton symport (periplasm) | H+ [periplasm] + L-Isoleucine [periplasm] ⇌ H+ [cytosol] + L-Isoleucine [cytosol] | several | - | - | -
INOSTt4pp: Na+/myo-inositol symporter (periplasm) | Myo-Inositol [periplasm] + Sodium [periplasm] → Myo-Inositol [cytosol] + Sodium [cytosol] | several | - | AAO75448_1 or AAO75462_1 | -
INSt2pp: Inosine transport in via proton symport (periplasm) | H+ [periplasm] + Inosine [periplasm] ⇌ H+ [cytosol] + Inosine [cytosol] | several | - | AAO79435_1 | -
K2L4Aabcpp: KDO(2)-lipid IV A transport via ABC system (periplasm) | ATP [cytosol] + H2O [cytosol] + KDO(2)-lipid IV(A) [cytosol] → ADP [cytosol] + H+ [cytosol] + Phosphate [cytosol] + KDO(2)-lipid IV(A) [periplasm] | several | - | AAO78492_1 or AAO79393_1 | -
LALADGLUtpp: L-alanyl-D-glutamate transport in via proton symport (periplasm) | L-alanine-D-glutamate [periplasm] + H+ [periplasm] → L-alanine-D-glutamate [cytosol] + H+ [cytosol] | several | - | AAO75687_1 or AAO75928_1 or AAO79490_1 | -
LALALGLUtpp: L-alanyl-L-glutamate transport in via proton symport (periplasm) | L-alanine-L-glutamate [periplasm] + H+ [periplasm] → L-alanine-L-glutamate [cytosol] + H+ [cytosol] | several | - | AAO75687_1 or AAO75928_1 or AAO79490_1 | -
LCTSt3ipp: Lactose transport via proton aniport (periplasm) | Lactose [cytosol] + H+ [periplasm] → H+ [cytosol] + Lactose [periplasm] | several | - | AAO78219_1 | -
LYXt2pp: L-Lyxose transport via proton symport (periplasm) | H+ [periplasm] + L-Lyxose [periplasm] → H+ [cytosol] + L-Lyxose [cytosol] | several | - | AAO78870_1 | -
MALt2_3pp: Malate transport via proton symport (3 H) (periplasm) | 3 H+ [periplasm] + L-Malate [periplasm] → 3 H+ [cytosol] + L-Malate [cytosol] | several | - | AAO77862_1 | -
MEOHtrpp: Methanol reversible transport via diffusion (periplasm) | Methanol [periplasm] ⇌ Methanol [cytosol] | several | - | none (spontaneous) | -
METSOX1abcpp: L-methionine S-oxide transport via ABC system (periplasm) | ATP [cytosol] + H2O [cytosol] + L-Methionine Sulfoxide [periplasm] → ADP [cytosol] + H+ [cytosol] + L-Methionine Sulfoxide [cytosol] + Phosphate [cytosol] | several | - | - | -
METSOX2abcpp: L-methionine R-oxide transport via ABC system (periplasm) | ATP [cytosol] + H2O [cytosol] + L-methionine-R-sulfoxide [periplasm] → ADP [cytosol] + H+ [cytosol] + L-methionine-R-sulfoxide [cytosol] + Phosphate [cytosol] | several | - | - | -
NI2t4pp: Nickel transport out via antiport (periplasm) | Nickel [cytosol] + H+ [periplasm] + Potassium [periplasm] → H+ [cytosol] + Potassium [cytosol] + Nickel [periplasm] | several | - | AAO75785_1 and AAO75786_1 and AAO76248_1 and AAO79074_1 | -
NO3t2pp: Nitrate transport in via proton symport (periplasm) | H+ [periplasm] + Nitrate [periplasm] → H+ [cytosol] + Nitrate [cytosol] | several | - | - | -
PA181abcpp: Phosphatidate transport via ABC system (n-C18:1, periplasm) | ATP [cytosol] + H2O [cytosol] + 1,2-dioctadec-11-enoyl-sn-glycerol 3-phosphate [cytosol] → ADP [cytosol] + H+ [cytosol] + Phosphate [cytosol] + 1,2-dioctadec-11-enoyl-sn-glycerol 3-phosphate [periplasm] | several | - | AAO78492_1 or AAO79393_1 | -
PE120abcpp: Phosphatidylethanolamine transport via ABC system (n-C12:0, periplasm) | ATP [cytosol] + H2O [cytosol] + Phosphatidylethanolamine (didodecanoyl, n-C12:0) [cytosol] → ADP [cytosol] + H+ [cytosol] + Phosphate [cytosol] + Phosphatidylethanolamine (didodecanoyl, n-C12:0) [periplasm] | several | - | AAO76413_1 or AAO78492_1 or AAO79393_1 | -
PE140abcpp: Phosphatidylethanolamine transport via ABC system (n-C14:0, periplasm) | ATP [cytosol] + H2O [cytosol] + Phosphatidylethanolamine (ditetradecanoyl, n-C14:0) [cytosol] → ADP [cytosol] + H+ [cytosol] + Phosphate [cytosol] + Phosphatidylethanolamine (ditetradecanoyl, n-C14:0) [periplasm] | several | - | AAO78492_1 or AAO79393_1 | -
PE141abcpp: Phosphatidylethanolamine transport via ABC system (n-C14:1, periplasm) | ATP [cytosol] + H2O [cytosol] + Phosphatidylethanolamine (ditetradec-7-enoyl, n-C14:1) [cytosol] → ADP [cytosol] + H+ [cytosol] + Phosphate [cytosol] + Phosphatidylethanolamine (ditetradec-7-enoyl, n-C14:1) [periplasm] | several | - | AAO78492_1 or AAO79393_1 | -
PE160abcpp: Phosphatidylethanolamine transport via ABC system (n-C16:0, periplasm) | ATP [cytosol] + H2O [cytosol] + Phosphatidylethanolamine (dihexadecanoyl, n-C16:0) [cytosol] → ADP [cytosol] + H+ [cytosol] + Phosphate [cytosol] + Phosphatidylethanolamine (dihexadecanoyl, n-C16:0) [periplasm] | several | - | AAO76413_1 or AAO78492_1 or AAO79393_1 | -
PE161abcpp: Phosphatidylethanolamine transport via ABC system (n-C16:1, periplasm) | ATP [cytosol] + H2O [cytosol] + Phosphatidylethanolamine (dihexadec-9enoyl, n-C16:1) [cytosol] → ADP [cytosol] + H+ [cytosol] + Phosphate [cytosol] + Phosphatidylethanolamine (dihexadec-9enoyl, n-C16:1) [periplasm] | several | - | AAO76413_1 or AAO78492_1 or AAO79393_1 | -
PE180abcpp: Phosphatidylethanolamine transport via ABC system (n-C18:0, periplasm) | ATP [cytosol] + H2O [cytosol] + Phosphatidylethanolamine (dioctadecanoyl, n-C18:0) [cytosol] → ADP [cytosol] + H+ [cytosol] + Phosphate [cytosol] + Phosphatidylethanolamine (dioctadecanoyl, n-C18:0) [periplasm] | several | - | AAO76413_1 or AAO78492_1 or AAO79393_1 | -
PE181abcpp: Phosphatidylethanolamine transport via ABC system (n-C18:1, periplasm) | ATP [cytosol] + H2O [cytosol] + Phosphatidylethanolamine (dioctadec-11-enoyl, n-C18:1) [cytosol] → ADP [cytosol] + H+ [cytosol] + Phosphate [cytosol] + Phosphatidylethanolamine (dioctadec-11-enoyl, n-C18:1) [periplasm] | several | - | AAO76413_1 or AAO78492_1 or AAO79393_1 | -
PEPt6pp: Phosphoenolpyruvate phosphate antiporter periplasm | Phosphate [cytosol] + Phosphoenolpyruvate [periplasm] → Phosphoenolpyruvate [cytosol] + Phosphate [periplasm] | several | - | AAO79833_1 | -
PG120abcpp: Phosphatidylglycerol transport via ABC system (n-C12:0, periplasm) | ATP [cytosol] + H2O [cytosol] + Phosphatidylglycerol (didodecanoyl, n-C12:0) [cytosol] → ADP [cytosol] + H+ [cytosol] + Phosphate [cytosol] + Phosphatidylglycerol (didodecanoyl, n-C12:0) [periplasm] | several | - | AAO78492_1 or AAO79393_1 | -
PG140abcpp: Phosphatidylglycerol transport via ABC system (n-C14:0, periplasm) | ATP [cytosol] + H2O [cytosol] + Phosphatidylglycerol (ditetradecanoyl, n-C14:0) [cytosol] → ADP [cytosol] + H+ [cytosol] + Phosphate [cytosol] + Phosphatidylglycerol (ditetradecanoyl, n-C14:0) [periplasm] | several | - | AAO78492_1 or AAO79393_1 | -
PG141abcpp: Phosphatidylglycerol transport via ABC system (n-C14:1, periplasm) | ATP [cytosol] + H2O [cytosol] + Phosphatidylglycerol (ditetradec-7-enoyl, n-C14:1) [cytosol] → ADP [cytosol] + H+ [cytosol] + Phosphate [cytosol] + Phosphatidylglycerol (ditetradec-7-enoyl, n-C14:1) [periplasm] | several | - | AAO78492_1 or AAO79393_1 | -
PG160abcpp: Phosphatidylglycerol transport via ABC system (n-C16:0, periplasm) | ATP [cytosol] + H2O [cytosol] + Phosphatidylglycerol (dihexadecanoyl, n-C16:0) [cytosol] → ADP [cytosol] + H+ [cytosol] + Phosphate [cytosol] + Phosphatidylglycerol (dihexadecanoyl, n-C16:0) [periplasm] | several | - | AAO78492_1 or AAO79393_1 | -
PG161abcpp: Phosphatidylglycerol transport via ABC system (n-C16:1, periplasm) | ATP [cytosol] + H2O [cytosol] + Phosphatidylglycerol (dihexadec-9-enoyl, n-C16:1) [cytosol] → ADP [cytosol] + H+ [cytosol] + Phosphate [cytosol] + Phosphatidylglycerol (dihexadec-9-enoyl, n-C16:1) [periplasm] | several | - | AAO78492_1 or AAO79393_1 | -
PG180abcpp: Phosphatidylglycerol transport via ABC system (n-C18:0, periplasm) | ATP [cytosol] + H2O [cytosol] + Phosphatidylglycerol (dioctadecanoyl, n-C18:0) [cytosol] → ADP [cytosol] + H+ [cytosol] + Phosphate [cytosol] + Phosphatidylglycerol (dioctadecanoyl, n-C18:0) [periplasm] | several | - | AAO78492_1 or AAO79393_1 | -
PG181abcpp: Phosphatidylglycerol transport via ABC system (n-C18:1, periplasm) | ATP [cytosol] + H2O [cytosol] + Phosphatidylglycerol (dioctadec-11-enoyl, n-C18:1) [cytosol] → ADP [cytosol] + H+ [cytosol] + Phosphate [cytosol] + Phosphatidylglycerol (dioctadec-11-enoyl, n-C18:1) [periplasm] | several | - | AAO78492_1 or AAO79393_1 | -
PGP120abcpp: Phosphatidylglycerophosphate transport via ABC system (n-C12:0, periplasm) | ATP [cytosol] + H2O [cytosol] + Phosphatidylglycerophosphate (didodecanoyl, n-C12:0) [cytosol] → ADP [cytosol] + H+ [cytosol] + Phosphate [cytosol] + Phosphatidylglycerophosphate (didodecanoyl, n-C12:0) [periplasm] | several | - | AAO76413_1 or AAO78492_1 or AAO79393_1 | -
PGP140abcpp: Phosphatidylglycerophosphate transport via ABC system (n-C14:0, periplasm) | ATP [cytosol] + H2O [cytosol] + Phosphatidylglycerophosphate (ditetradecanoyl, n-C14:0) [cytosol] → ADP [cytosol] + H+ [cytosol] + Phosphate [cytosol] + Phosphatidylglycerophosphate (ditetradecanoyl, n-C14:0) [periplasm] | several | - | AAO78492_1 or AAO79393_1 | -
PGP141abcpp: Phosphatidylglycerophosphate transport via ABC system (n-C14:1, periplasm) | ATP [cytosol] + H2O [cytosol] + Phosphatidylglycerophosphate (ditetradec-7-enoyl, n-C14:1) [cytosol] → ADP [cytosol] + H+ [cytosol] + Phosphate [cytosol] + Phosphatidylglycerophosphate (ditetradec-7-enoyl, n-C14:1) [periplasm] | several | - | AAO78492_1 or AAO79393_1 | -
PGP160abcpp: Phosphatidylglycerophosphate transport via ABC system (n-C16:0, periplasm) | ATP [cytosol] + H2O [cytosol] + Phosphatidylglycerophosphate (dihexadecanoyl, n-C16:0) [cytosol] → ADP [cytosol] + H+ [cytosol] + Phosphate [cytosol] + Phosphatidylglycerophosphate (dihexadecanoyl, n-C16:0) [periplasm] | several | - | AAO76413_1 or AAO78492_1 or AAO79393_1 | -
PGP161abcpp: Phosphatidylglycerophosphate transport via ABC system (n-C16:1, periplasm) | ATP [cytosol] + H2O [cytosol] + Phosphatidylglycerophosphate (dihexadec-9-enoyl, n-C16:1) [cytosol] → ADP [cytosol] + H+ [cytosol] + Phosphate [cytosol] + Phosphatidylglycerophosphate (dihexadec-9-enoyl, n-C16:1) [periplasm] | several | - | AAO76413_1 or AAO78492_1 or AAO79393_1 | -
PGP180abcpp: Phosphatidylglycerophosphate transport via ABC system (n-C18:0, periplasm) | ATP [cytosol] + H2O [cytosol] + Phosphatidylglycerophosphate (dioctadecanoyl, n-C18:0) [cytosol] → ADP [cytosol] + H+ [cytosol] + Phosphate [cytosol] + Phosphatidylglycerophosphate (dioctadecanoyl, n-C18:0) [periplasm] | several | - | AAO76413_1 or AAO78492_1 or AAO79393_1 | -
PGP181abcpp: Phosphatidylglycerophosphate transport via ABC system (n-C18:1, periplasm) | ATP [cytosol] + H2O [cytosol] + Phosphatidylglycerophosphate (dioctadec-11-enoyl, n-C18:1) [cytosol] → ADP [cytosol] + H+ [cytosol] + Phosphate [cytosol] + Phosphatidylglycerophosphate (dioctadec-11-enoyl, n-C18:1) [periplasm] | several | - | AAO76413_1 or AAO78492_1 or AAO79393_1 | -
PIt7ipp: Phosphate transport in via three Na+ symporter (periplasm) | 3 Sodium [periplasm] + Phosphate [periplasm] → 3 Sodium [cytosol] + Phosphate [cytosol] | several | - | AAO77635_1 | -
PPA_1pp: Inorganic diphosphatase (one proton translocation) (periplasm) | H2O [cytosol] + Diphosphate [cytosol] → 2 Phosphate [cytosol] + H+ [periplasm] | several | 3.6.1.1 | AAO78517_1 | -
PPAt4pp: Na+/Propionate symporter (periplasm) | Sodium [periplasm] + Propionate (n-C3:0) [periplasm] → Sodium [cytosol] + Propionate (n-C3:0) [cytosol] | several | - | - | -
PROGLYabcpp: L-Prolinylglycine (Pro-Gly) transport via ABC system (periplasm) | ATP [cytosol] + H2O [cytosol] + L-Prolinylglycine [periplasm] → ADP [cytosol] + H+ [cytosol] + Phosphate [cytosol] + L-Prolinylglycine [cytosol] | several | - | - | -
RIBabcpp: D-ribose transport via ABC system (periplasm) | ATP [cytosol] + H2O [cytosol] + D-Ribose [periplasm] → ADP [cytosol] + H+ [cytosol] + Phosphate [cytosol] + D-Ribose [cytosol] | several | 3.6.3.17 | AAO75669_1 | -
SALCHS4abcpp: Salmochelin S4 transport via ABC system periplasm | ATP [cytosol] + H2O [cytosol] + Salmochelin-S4 [cytosol] → ADP [cytosol] + H+ [cytosol] + Phosphate [cytosol] + Salmochelin-S4 [periplasm] | several | - | AAO75180_1 | -
TARTt2_3pp: D-tartrate transport via proton symport (3 H) (periplasm) | 3 H+ [periplasm] + D-tartrate [periplasm] → 3 H+ [cytosol] + D-tartrate [cytosol] | several | - | AAO77862_1 | -
THMDt2pp: Thymidine transport in via proton symport (periplasm) | H+ [periplasm] + Thymidine [periplasm] ⇌ H+ [cytosol] + Thymidine [cytosol] | several | - | AAO79435_1 | -
UHBZ1t_pp: UHBZ1t LPAREN pp RPAREN | H+ [periplasm] + 4-Hydroxybenzoate [periplasm] ⇌ 4-Hydroxybenzoate [cytosol] + H+ [cytosol] | several | - | AAO76545_1 | -
URIt2pp: Uridine transport in via proton symport (periplasm) | H+ [periplasm] + Uridine [periplasm] ⇌ H+ [cytosol] + Uridine [cytosol] | several | - | AAO79435_1 | -
XANt2pp: Xanthine transport in via proton symport (periplasm) | H+ [periplasm] + Xanthine [periplasm] → H+ [cytosol] + Xanthine [cytosol] | several | - | AAO79578_1 | -
XTSNt2rpp: Xanthosine transport via proton symport (periplasm) | H+ [periplasm] + Xanthosine [periplasm] ⇌ H+ [cytosol] + Xanthosine [cytosol] | several | - | AAO79435_1 | -
XYLt2pp: D-xylose transport in via proton symport (periplasm) | H+ [periplasm] + D-Xylose [periplasm] → H+ [cytosol] + D-Xylose [cytosol] | several | - | AAO75561_1 or AAO75901_1 or AAO79502_1 | -
ZN2t4pp: Zinc transport out via antiport (periplasm) | Zinc [cytosol] + H+ [periplasm] + Potassium [periplasm] → H+ [cytosol] + Potassium [cytosol] + Zinc [periplasm] | several | - | AAO75785_1 and AAO75786_1 and AAO76248_1 and AAO79074_1 | -
CYSabcpp: L-cysteine uptake via ABC system (periplasm) | ATP [cytosol] + H2O [cytosol] + L-Cysteine [periplasm] → ADP [cytosol] + L-Cysteine [cytosol] + H+ [cytosol] + Phosphate [cytosol] | several | 3.6.3.21 | - | -
CYStpp: L-cysteine export via facilitated transport | L-Cysteine [cytosol] → L-Cysteine [periplasm] | several | - | AAO78229_1 | -
GTHRDabc2pp: Glutathione export via ABC system (cytoplasm to periplasm) | ATP [cytosol] + Reduced glutathione [cytosol] + H2O [cytosol] → ADP [cytosol] + H+ [cytosol] + Phosphate [cytosol] + Reduced glutathione [periplasm] | several | - | AAO75180_1 | -
GTHRDabcpp: Reduced glutathione via ABC system (periplasm) | ATP [cytosol] + H2O [cytosol] + Reduced glutathione [periplasm] → ADP [cytosol] + Reduced glutathione [cytosol] + H+ [cytosol] + Phosphate [cytosol] | several | - | - | -
INDOLEt2pp: Indole transport via proton symport, irreversible (periplasm) | H+ [cytosol] + Indole [cytosol] → H+ [periplasm] + Indole [periplasm] | several | - | AAO75411_1 or AAO77900_1 or (AAO75411_1 and AAO75412_1) or (AAO75411_1 and AAO75412_1 and AAO76061_1) or (AAO75411_1 and AAO75993_1 and AAO76061_1) | -
INDOLEt2rpp: Indole transport via proton symport, reversible (periplasm) | H+ [periplasm] + Indole [periplasm] ⇌ H+ [cytosol] + Indole [cytosol] | several | - | - | -
MELIBt2pp: Melibiose transport in via symport (periplasm) | H+ [periplasm] + Melibiose [periplasm] → H+ [cytosol] + Melibiose [cytosol] | several | - | - | -
MELIBt3ipp: Melibiose transport in via antiport (periplasm) | Melibiose [cytosol] + H+ [periplasm] → H+ [cytosol] + Melibiose [periplasm] | several | - | AAO78219_1 | -

Genes: AAO77210_1, AAO79578_1, AAO79435_1, AAO78219_1, AAO79742_1, AAO77862_1, AAO75785_1, AAO75786_1, AAO76248_1, AAO79074_1, AAO78229_1, AAO78718_1, AAO75180_1, AAO78721_1, AAO79210_1, AAO77680_1, AAO79823_1, AAO75411_1, AAO77900_1, AAO75412_1, AAO76061_1, AAO75993_1, AAO75448_1, AAO75462_1, AAO78492_1, AAO79393_1, AAO75687_1, AAO75928_1, AAO79490_1, AAO78870_1, AAO76413_1, AAO79833_1, AAO77635_1, AAO78517_1, AAO75669_1, AAO76545_1, AAO75561_1, AAO75901_1, AAO79502_1